One subsystem of 149016.0 (lanl/friendlyNets), a genome-scale metabolic model of Streptococcus urinalis: 3 reactions.
The model file names no subsystems; reactions are grouped by the subsystem or pathway that their identifiers have in BiGG, VMH, KEGG or MetaCyc, so a group may be only a fragment of its pathway.

1. RXN-9277, EC 1.14.13.-
   NADPH + O2 + H+ + 3-Octaprenyl-4-hydroxybenzoate → 3,4-dihydroxy-5-all-trans-octaprenylbenzoate + H2O + NADP  (cytosol)

2. 3-octaprenyl-4,5-dihydroxybenzoate methyltransferase, EC 2.1.1.114
   S-Adenosyl-L-methionine + 3,4-dihydroxy-5-all-trans-octaprenylbenzoate → S-Adenosyl-homocysteine + H+ + 3-(3,7,11,15,19,23-octamethyltetracosa-2,6,10,14,18,22-hexaenyl) -4-hydroxy-5-methoxy-benzoic acid  (cytosol)

3. RXN-9283, EC 4.1.1.-
   3-(3,7,11,15,19,23-octamethyltetracosa-2,6,10,14,18,22-hexaenyl) -4-hydroxy-5-methoxy-benzoic acid + H+ → CO2 + 2-Octaprenyl-6-methoxyphenol  (cytosol)

Subsystem: ubiquinol-8 biosynthesis (eukaryotic)